Pentose phosphate pathway in Escherichia coli HM65
Subsystem of AGORA2 Escherichia coli HM65, a genome-scale metabolic model of Escherichia coli HM65, version 2.01. It holds 31 reactions and 58 genes.

1. 5-dehydro-D-gluconate reductase (5DGLCNR), EC 1.1.1.69
   5-Dehydro-D-gluconate + proton + Nicotinamide adenine dinucleotide phosphate - reduced <=> D-gluconate + Nicotinamide adenine dinucleotide phosphate  (cytosol)
   Genes: HM65_RS16770 or WP_000998695.1
   MetaNetX MNXR7181

2. Gluconate dehydratase (GLCND), EC 4.2.1.39
   D-gluconate => 2-Dehydro-3-deoxy-D-gluconate + Water  (cytosol)
   Genes: WP_001273939.1
   MetaNetX MNXR7637

3. gluconokinase (GNK), EC 2.7.1.12
   ATP + D-gluconate => 6-Phospho-D-gluconate + ADP + proton  (cytosol)
   Genes: (HM65_RS20415 or WP_000108320.1 or HM65_RS16760) or (WP_000108320.1 or HM65_RS20415 or HM65_RS16760)
   Rhea 19436; KEGG R01737; MetaNetX MNXR100390

4. 6-phosphogluconate dehydratase (EDD), EC 4.2.1.12
   6-Phospho-D-gluconate => 2-Dehydro-3-deoxy-D-gluconate 6-phosphate + Water  (cytosol)
   Genes: HM65_RS01830 or WP_001069452.1
   MetaNetX MNXR1874

5. 2-dehydro-3-deoxy-phosphogluconate aldolase (EDA), EC 4.1.2.14
   2-Dehydro-3-deoxy-D-gluconate 6-phosphate => Glyceraldehyde 3-phosphate + Pyruvate  (cytosol)

6. 2-Deoxy-D-ribose-5-phosphate acetaldehyde-lyase (DRPAr), EC 4.1.2.4
   2-deoxy-D-ribose 5-phosphate(2-) <=> Acetaldehyde + Glyceraldehyde 3-phosphate  (cytosol)
   Genes: HM65_RS10860
   MetaNetX MNXR50871

7. Transaldolase (TALA), EC 2.2.1.2
   Glyceraldehyde 3-phosphate + Sedoheptulose 7-phosphate <=> D-Erythrose 4-phosphate + D-Fructose 6-phosphate  (cytosol)
   Genes: (HM65_RS14295 or HM65_RS03920 or HM65_RS05805 or HM65_RS11025) or (WP_000168476.1 or WP_000751618.1)
   KEGG R01827; MetaNetX MNXR104715

8. Sedoheptulose 1,7-bisphosphate D-glyceraldehyde-3-phosphate-lyase (FBA3), EC 4.1.2.13
   Sedoheptulose 1,7-bisphosphate <=> Dihydroxyacetone phosphate + D-Erythrose 4-phosphate  (cytosol)
   Genes: HM65_RS16340 or HM65_RS19250 or WP_000440772.1
   MetaNetX MNXR2186

9. Transketolase (TKT2), EC 2.2.1.1
   D-Erythrose 4-phosphate + D-xylulose 5-phosphate(2-) <=> D-Fructose 6-phosphate + Glyceraldehyde 3-phosphate  (cytosol)
   Genes: WP_001088083.1 or HM65_RS05800 or HM65_RS18385 or WP_000087284.1 or WP_000098601.1 or HM65_RS16265
   KEGG R01830; MetaNetX MNXR104869

10. D-xylulose-5-phosphate:thiamin diphosphate glycolaldehydetransferase (TDPGAT)
   proton + Thiamine diphosphate + D-xylulose 5-phosphate(2-) <=> alpha,beta-Dihydroxyethyl-ThDP + Glyceraldehyde 3-phosphate  (cytosol)
   Genes: WP_000006816.1

11. Transketolase (TKT1), EC 2.2.1.1
   alpha-D-Ribose 5-phosphate + D-xylulose 5-phosphate(2-) <=> Glyceraldehyde 3-phosphate + Sedoheptulose 7-phosphate  (cytosol)
   Genes: HM65_RS18385 or HM65_RS16265 or WP_000087284.1 or WP_000098601.1 or WP_001088083.1 or HM65_RS05800
   MetaNetX MNXR104868

12. ATPSedoheptulose 7-phosphate 1-phosphotransferase (PFK_3), EC 2.7.1.11
   ATP + Sedoheptulose 7-phosphate => ADP + proton + Sedoheptulose 1,7-bisphosphate  (cytosol)
   Genes: HM65_RS14475
   MetaNetX MNXR4174

13. Phosphogluconate Dehydrogenase (GND), EC 1.1.1.351, 1.1.1.44
   6-Phospho-D-gluconate + Nicotinamide adenine dinucleotide phosphate => Carbon dioxide + Nicotinamide adenine dinucleotide phosphate - reduced + D-ribulose 5-phosphate(2-)  (cytosol)
   Genes: HM65_RS18935
   Rhea 10119; KEGG R01528; MetaNetX MNXR100389

14. Ribulose 5-Phosphate 3-Epimerase (RPE), EC 5.1.3.1
   D-ribulose 5-phosphate(2-) <=> D-xylulose 5-phosphate(2-)  (cytosol)
   Genes: (WP_000816280.1 or HM65_RS20120) or (HM65_RS18965 or WP_001028394.1)
   KEGG R01529; MetaNetX MNXR104083

15. Ribose-5-Phosphate Isomerase (RPI), EC 5.3.1.6
   alpha-D-Ribose 5-phosphate <=> D-ribulose 5-phosphate(2-)  (cytosol)
   Genes: HM65_RS16380 or (HM65_RS17675 or WP_000716788.1) or WP_000189743.1
   MetaNetX MNXR104084

16. phosphogluconate dehydrogenase, NAD-dependent (GND2)
   6-Phospho-D-gluconate + Nicotinamide adenine dinucleotide => Carbon dioxide + Nicotinamide adenine dinucleotide - reduced + D-ribulose 5-phosphate(2-)  (cytosol)
   Genes: HM65_RS18935
   MetaNetX MNXR22552

17. Deoxyribokinase (DRBK), EC 2.7.1.15
   ATP + 2-deoxy-D-ribose => 2-deoxy-D-ribose 5-phosphate(2-) + ADP + proton  (cytosol)
   Genes: WP_001361088.1 or WP_000196715.1 or HM65_RS10765
   Rhea 30874; KEGG R02750; MetaNetX MNXR97781

18. 2-Deoxy-D-Ribose 1-Phosphate 1, 5-Phosphomutase Ec:5.4.2.7 (r0570)
   2-Deoxy-D-ribose 1-phosphate <=> 2-deoxy-D-ribose 5-phosphate(2-)  (cytosol)
   Genes: (HM65_RS10870 or WP_000816471.1 or WP_000090646.1) or HM65_RS17385
   MetaNetX MNXR4396

19. beta-D-Glucose-6-phosphateNADP+ 1-oxoreductase (G6PBDH), EC 1.1.1.49
   beta-D-glucose 6-phosphate + Nicotinamide adenine dinucleotide phosphate <=> 6-phospho-D-glucono-1,5-lactone + proton + Nicotinamide adenine dinucleotide phosphate - reduced  (cytosol)
   Genes: WP_000301727.1 or HM65_RS01835
   MetaNetX MNXR2456

20. 6-Phosphogluconolactonase (PGL), EC 3.1.1.31
   6-phospho-D-glucono-1,5-lactone + Water => 6-Phospho-D-gluconate + proton  (cytosol)
   Genes: WP_000815435.1 or HM65_RS04225
   Rhea 12559; KEGG R02035; MetaNetX MNXR102539

21. glucose 6-phosphate dehydrogenase (G6PDH2)
   D-Glucose 6-phosphate + Nicotinamide adenine dinucleotide phosphate => 6-phospho-D-glucono-1,5-lactone + proton + Nicotinamide adenine dinucleotide phosphate - reduced  (cytosol)
   Genes: HM65_RS01835 or WP_000301727.1

22. Glucose dehydrogenase (ubiquinone-8 as acceptor), periplasmatic (GLCDepp)
   D-glucose [periplasm] + Water [periplasm] + Ubiquinone-8 [cytosol] => D-gluconate [periplasm] + proton [periplasm] + Ubiquinol-8 [cytosol]

23. ATP:Sedoheptulose 1-Phosphotransferase (HMR_9800), EC 2.7.1.3
   Sedoheptulose + ATP <=> Sedoheptulose 1-phosphate + ADP + proton  (cytosol)
   Genes: HM65_RS25055
   KEGG R03819

24. L-idonate 5-dehydrogenase (IDOND), EC 1.1.1.264
   5-Dehydro-D-gluconate + proton + Nicotinamide adenine dinucleotide - reduced <=> L-Idonate + Nicotinamide adenine dinucleotide  (cytosol)
   Genes: (WP_001197415.1 or HM65_RS16765) or (HM65_RS16765 or WP_001197415.1)
   MetaNetX MNXR21918

25. L-indonate 5-dehydrogenase (NADP) (IDOND2), EC 1.1.1.264
   5-Dehydro-D-gluconate + proton + Nicotinamide adenine dinucleotide phosphate - reduced => L-Idonate + Nicotinamide adenine dinucleotide phosphate  (cytosol)
   Genes: (HM65_RS16765 or WP_001197415.1) or (WP_001197415.1 or HM65_RS16765)
   MetaNetX MNXR6719

26. Phosphopentomutase (PPM), EC 5.4.2.-, 5.4.2.2, 5.4.2.7
   alpha-D-Ribose 1-phosphate <=> alpha-D-Ribose 5-phosphate  (cytosol)
   Genes: (WP_000090646.1 or WP_000816471.1 or HM65_RS10870) or (HM65_RS13950 or WP_000775770.1) or HM65_RS17385
   MetaNetX MNXR103115

27. Phosphoribosylpyrophosphate Synthetase (PRPPS), EC 2.7.6.1
   ATP + alpha-D-Ribose 5-phosphate <=> AMP + proton + 5-Phospho-alpha-D-ribose 1-diphosphate  (cytosol)
   Genes: WP_001298109.1 or HM65_RS13370
   MetaNetX MNXR103215

28. Ribokinase (RBK), EC 2.7.1.15
   ATP + D-ribose => ADP + proton + alpha-D-Ribose 5-phosphate  (cytosol)
   Genes: HM65_RS10765 or WP_000196715.1 or WP_001361088.1
   MetaNetX MNXR103431

29. D-Ribulokinase (RBK_D), EC 2.7.1.47
   ATP + D-ribulose => ADP + proton + D-ribulose 5-phosphate(2-)  (cytosol)
   Genes: (HM65_RS11315 or WP_000951865.1) or (HM65_RS19285 or WP_001195616.1)

30. L-ribulokinase (L-ribulose) (RBK_L1), EC 2.7.1.16
   ATP + L-Ribulose => ADP + proton + L-Ribulose 5-phosphate  (cytosol)
   Genes: WP_000951865.1 or HM65_RS11315
   MetaNetX MNXR5448

31. Xylulokinase (XYLK), EC 2.7.1.17
   ATP + D-xylulose => ADP + proton + D-xylulose 5-phosphate(2-)  (cytosol)
   Genes: HM65_RS09795
   KEGG R01639; MetaNetX MNXR105255

Genes: HM65_RS16770, WP_000998695.1, WP_001361088.1, WP_000196715.1, HM65_RS10765, HM65_RS10860, HM65_RS01830, WP_001069452.1, HM65_RS16340, HM65_RS19250, WP_000440772.1, WP_000301727.1, HM65_RS01835, WP_001273939.1, HM65_RS18935, HM65_RS20415, WP_000108320.1, HM65_RS16760, HM65_RS25055, WP_001197415.1, HM65_RS16765, HM65_RS14475, WP_000815435.1, HM65_RS04225, WP_000090646.1, WP_000816471.1, HM65_RS10870, HM65_RS13950, WP_000775770.1, HM65_RS17385, WP_001298109.1, HM65_RS13370, HM65_RS11315, WP_000951865.1, HM65_RS19285, WP_001195616.1, WP_000816280.1, HM65_RS20120, HM65_RS18965, WP_001028394.1, HM65_RS16380, HM65_RS17675, WP_000716788.1, WP_000189743.1, HM65_RS14295, HM65_RS03920, HM65_RS05805, HM65_RS11025, WP_000168476.1, WP_000751618.1, WP_000006816.1, HM65_RS18385, HM65_RS16265, WP_000087284.1, WP_000098601.1, WP_001088083.1, HM65_RS05800, HM65_RS09795